One subsystem of AGORA2 Mycobacterium avium subsp paratuberculosis K 10, a genome-scale metabolic model of Mycobacterium avium subsp paratuberculosis K 10, version 2.01: 4 reactions and 17 genes.
Reactions are grouped by the subsystem they have in other AGORA2 strains.

1. Retinol Dehydrogenase (All-Trans), EC 1.1.1.1, 1.1.1.105
   NAD+ + All-trans-Retinol <-> H+ + NADH + All-trans-Retinal  (cytoplasm)
   Genes: MAP_RS18470 or WP_003874174.1 or WP_003875290.1 or MAP_RS18445 or MAP_RS15860 or WP_003875756.1 or MAP_RS03030 or WP_050750059.1 or WP_019305760.1 or WP_003873252.1 or MAP_RS08200 or WP_031351246.1 or MAP_RS18000 or MAP_RS07995

2. Retinol Isomerase (11-Cis), EC 5.2.1.7
   All-trans-Retinol <-> 11-cis-retinol  (cytoplasm)
   Genes: WP_003876058.1

3. Long-Chain-Alcohol O-Fatty-Acyltransferase, EC 2.3.1.75, 2.3.1.76, 2.3.1.135
   Palmitoyl-CoA (n-C16:0CoA) + 11-cis-retinol <-> 11-Cis-Retinyl-Palmitate + CoA  (cytoplasm)
   Genes: WP_003879266.1 or MAP_RS19930

4. Acyl-CoA:retinol O-acyltransferase
   Acyl coenzyme A + All-trans-Retinol <-> Retinyl Ester + CoA + H+  (cytoplasm)
   Genes: MAP_RS19930 or WP_003879266.1

Genes: WP_003879266.1, MAP_RS19930, MAP_RS18470, WP_003874174.1, WP_003875290.1, MAP_RS18445, MAP_RS15860, WP_003875756.1, MAP_RS03030, WP_050750059.1, WP_019305760.1, WP_003873252.1, MAP_RS08200, WP_031351246.1, MAP_RS18000, MAP_RS07995, WP_003876058.1

Subsystem: Vitamin A metabolism